A KEGG organism pathway
Organism: Psychrobacter sp. G (Prokaryotes > Bacteria > other Gammaproteobacteria > Psychrobacter)
Projected from a reference pathway through KEGG orthologs, so not all of it need apply to this organism.

## Reaction sequence 1 (genes listed for only part of it)
Step 1: D-Glucose 1-phosphate => dTDP-glucose. dTTP + D-Glucose 1-phosphate <=> Diphosphate + dTDP-glucose (R02328, EC 2.7.7.24). Catalysed by glucose-1-phosphate thymidylyltransferase: PSYCG_03410.
Step 2: dTDP-glucose => dTDP-4-oxo-6-deoxy-D-glucose. dTDP-glucose <=> dTDP-4-oxo-6-deoxy-D-glucose + H2O (R06513, EC 4.2.1.46). Catalysed by dTDP-glucose 4,6-dehydratase: PSYCG_03405.
Step 3: dTDP-4-oxo-6-deoxy-D-glucose => dTDP-4-dehydro-beta-L-rhamnose. Reaction R06514. No gene is listed for this step.
Step 4: dTDP-4-dehydro-beta-L-rhamnose => dTDP-L-rhamnose. Reaction R02777. No gene is listed for this step.

## Further reactions
D-Glucose 1-phosphate <=> D-Glucose 6-phosphate (R08639, EC 5.4.2.2). Catalysed by phosphomannomutase / phosphoglucomutase: PSYCG_03185.
1D-myo-Inositol 3-phosphate => myo-Inositol. 1D-myo-Inositol 3-phosphate + H2O <=> myo-Inositol + Orthophosphate (R01187, EC 3.1.3.25). Catalysed by myo-inositol-1(or 4)-monophosphatase: PSYCG_01455.

This pathway is Streptomycin biosynthesis - Psychrobacter sp. G.
KEGG pathway pso00521
Class: Metabolism > Biosynthesis of other secondary metabolites

Streptomycin is an aminocyclitol-aminoglycoside antibiotic produced by Streptomyces griseus. Streptomycin consists of aminocyclitol (streptidine), 6-deoxyhexose (streptose), and N-methyl-L-glucosamine moieties, which are formed by independent biosynthetic pathways. All of the moieties are derived from D-glucose. The streptidine moiety is synthesized via myo-inositol, which is then oxidized at C-1 and transaminated to give scyllo-inosamine. After phosphorylation, the compound is transamidinated by arginine. The same procedure is repeated at the C-3 position. The streptose moiety is made from D-glucose via a dTDP-glucose pathway. The exact biosynthetic route for the N-methyl-L-glucosamine moiety is unknown, though the biosynthetic gene cluster have been proposed.
